One subsystem of Gut microbiome atlas model msp_1217, a genome-scale metabolic model of Eggerthella sp. CAG:1427 (metagenomic species pangenome msp_1217): 3 reactions.
The model file names no subsystems; reactions are grouped by the subsystem or pathway that their identifiers have in BiGG, VMH, KEGG or MetaCyc, so a group may be only a fragment of its pathway.

1. D-Glucuronolactone:NAD+ oxidoreductase, EC 1.2.1.3
   2 H2O + NAD + Glucurone → NADH + 3 H+ + D-Glucarate  (cytosol)

2. rxn07486, EC 2.7.1.69
   L-Ascorbate + H+ + Protein N-pros-phosphohistidine → Protein histidine + L-Ascorbate 6-phosphate  (cytosol)

3. L-ascorbate 6-phosphate lactonase, EC 3.1.1.-
   H2O + L-Ascorbate 6-phosphate → 3-keto-L-gulonate-6-phosphate  (cytosol)

Subsystem: Ascorbate and aldarate metabolism